One subsystem of Pseudomonas_putida_GB-1_SEED_model (yw595/SEED), a genome-scale metabolic model of Pseudomonas putida: 5 reactions and 4 genes.

1. D-Glycerate:NADP+ 2-oxidoreductase, EC 1.1.1.26
   NAD + Glycerate <-> NADH + H+ + Hydroxypyruvate  (cytosol)
   Genes: peg.4555

2. D-Glycerate:NADP+ 2-oxidoreductase, EC 1.1.1.79
   NADP + Glycerate <-> NADPH + H+ + Hydroxypyruvate  (cytosol)
   Genes: peg.4555

3. 2-Phosphoglycolate phosphohydrolase, EC 3.1.3.18
   H2O + 2-Phosphoglycolate -> Phosphate + H+ + Glycolate  (cytosol)
   Genes: (peg.109) or (peg.442) or (peg.4743)

4. Glycolate:NAD+ oxidoreductase, EC 1.1.1.26
   NAD + Glycolate <-> NADH + Glyoxalate + H+  (cytosol)
   Genes: peg.4555

5. Glycolate:NADP+ oxidoreductase, EC 1.1.1.79
   NADP + Glycolate <-> NADPH + Glyoxalate + H+  (cytosol)
   Genes: peg.4555

Subsystem: Glycolate, glyoxylate interconversions